# Phosphatidylethanolamine Biosynthesis PE(22:1(13Z)/22:4(7Z,10Z,13Z,16Z)) (SMP0015687, PW016559)

Organism: Homo sapiens
Category: Metabolite Pathway / Metabolic

## Summary
Phosphatidylethanolamines (PE) are a class of phospholipids that incorporate a phosphoric acid headgroup into a diacylglycerol backbone. They are the second most abundant phospholipid in eukaryotic cell membranes, and contrary to phosphatidylcholine, it is concentrated with phosphatidylserine in the cell membrane's inner leaflet. In Homo sapiens, there exist two phosphatidylethanolamine biosynthesis pathways. In the visualization, all enzymes that are dark green in colour are membrane-localized. The first pathway synthesizes phosphatidylethanolamine from ethanolamine via the Kennedy pathway. First, the cytosol-localized enzyme choline/ethanolamine kinase catalyzes the conversion of choline into phosphocholine. Second, choline-phosphate cytidylyltransferase, localized to the endoplasmic reticulum membrane, catalyzes the conversion of phosphocholine to CDP-choline. Last, choline/ethanolaminephosphotransferase catalyzes phosphatidylcholine biosynthesis from CDP-choline. It requires either magnesium or manganese ions as cofactors. Phosphatidylethanolamine is also synthesized from phosphatidylserine at the mitochondrial inner membrane by phosphatidylserine decarboxylase. Phosphatidylserine, itself, is synthesized using a base-exchange reaction with phosphatidylcholine. This reaction is catalyzed by phosphatidylserine synthase which is located in the endoplasmic reticulum membrane.

## Steps
1. L-Serine + PC(22:1(13Z)/22:4(7Z,10Z,13Z,16Z)) => Choline + PS(22:1(13Z)/22:4(7Z,10Z,13Z,16Z)); enzyme: Phosphatidylserine synthase 1 (PTDSS1); EC 2.7.8.-
2. PS(22:1(13Z)/22:4(7Z,10Z,13Z,16Z)) => PE(22:1(13Z)/22:4(7Z,10Z,13Z,16Z)) + Carbon dioxide; enzyme: Phosphatidylserine decarboxylase proenzyme (PISD)
3. Ethanolamine + Adenosine triphosphate => Adenosine diphosphate + Hydrogen Ion + O-Phosphoethanolamine; enzyme: Choline kinase alpha (CHKA); EC 2.7.1.82
4. Cytidine triphosphate + O-Phosphoethanolamine => CDP-Ethanolamine + Pyrophosphate; enzyme: Ethanolamine-phosphate cytidylyltransferase (PCYT2); EC 2.7.7.14
5. CDP-Ethanolamine + DG(22:1(13Z)/22:4(7Z,10Z,13Z,16Z)/0:0) => Cytidine monophosphate + PE(22:1(13Z)/22:4(7Z,10Z,13Z,16Z)); enzyme: Choline/ethanolaminephosphotransferase 1 (CEPT1)

## Linked pathways
Phosphatidylcholine Biosynthesis via PC(22:1(13Z)/22:4(7Z,10Z,13Z,16Z))

## Proteins
Phosphatidylserine synthase 1 (PTDSS1, P48651); Phosphatidylserine decarboxylase proenzyme (PISD, Q9UG56); Ethanolamine-phosphate cytidylyltransferase (PCYT2, Q99447); Choline/ethanolaminephosphotransferase 1 (CEPT1, Q9Y6K0); Choline kinase alpha (CHKA, P35790)

## Metabolites
Adenosine diphosphate; Adenosine triphosphate; CDP-Ethanolamine; Carbon dioxide; Choline; Cytidine monophosphate; Cytidine triphosphate; DG(22:1(13Z)/22:4(7Z,10Z,13Z,16Z)/0:0); Ethanolamine; Hydrogen Ion; L-Serine; O-Phosphoethanolamine; PC(22:1(13Z)/22:4(7Z,10Z,13Z,16Z)); PE(22:1(13Z)/22:4(7Z,10Z,13Z,16Z)); PS(22:1(13Z)/22:4(7Z,10Z,13Z,16Z)); Pyrophosphate

## References
PMID 22791820, PMID 10893425, PMID 19915674, PMID 1618328, PMID 16554811, PMID 15489334, PMID 9083101, PMID 14702039